A KEGG organism pathway
Organism: Geobacillus sp. GHH01 (Prokaryotes > Bacteria > Bacilli > Geobacillus)
Derived from the reference map by orthology, which does not show that the pathway is active here.

## Reactions
- L-Tyrosine <=> 3-(4-Hydroxyphenyl)pyruvate. L-Tyrosine + 2-Oxoglutarate <=> 3-(4-Hydroxyphenyl)pyruvate + L-Glutamate (R00734, EC 2.6.1.1, 2.6.1.9). Catalysed by aspartate aminotransferase: aspB (GHH_c22620); histidinol-phosphate aminotransferase: hisC (GHH_c22870).
- Prephenate => 3-(4-Hydroxyphenyl)pyruvate. Prephenate + NAD+ <=> 3-(4-Hydroxyphenyl)pyruvate + CO2 + NADH + H+ (R01728, EC 1.3.1.12). Catalysed by prephenate dehydrogenase: tyrA (GHH_c22860).

The pathway described above: Novobiocin biosynthesis - Geobacillus sp. GHH01
KEGG pathway ggh00401
Class: Metabolism > Biosynthesis of other secondary metabolites
